Pentose phosphate pathway in Anaerostipes hadrus
Subsystem of 649756.0 (lanl/friendlyNets), a genome-scale metabolic model of Anaerostipes hadrus. It holds 10 reactions and 19 genes.
The model file names no subsystems; reactions are grouped by the subsystem or pathway that their identifiers have in BiGG, VMH, KEGG or MetaCyc, so a group may be only a fragment of its pathway.

1. ATP:D-ribose 5-phosphotransferase, EC 2.7.1.15
   D-Ribose + ATP -> ADP + H+ + ribose-5-phosphate  (cytosol)
   Genes: CBL39663.1 or CBL39155.1 or CBL39057.1

2. D-ribose-5-phosphate aldose-ketose-isomerase, EC 5.3.1.6
   ribose-5-phosphate <-> D-Ribulose5-phosphate  (cytosol)
   Genes: CBL37270.1 or CBL39072.1 or CBL37348.1

3. D-Ribulose-5-phosphate 3-epimerase, EC 5.1.3.1
   D-Ribulose5-phosphate <-> D-Xylulose5-phosphate  (cytosol)
   Genes: CBL38936.1 or CBL37623.1 or CBL38598.1

4. Sedoheptulose-7-phosphate:D-glyceraldehyde-3-phosphate glycolaldehyde transferase, EC 2.2.1.1
   Glyceraldehyde3-phosphate + Sedoheptulose7-phosphate <-> ribose-5-phosphate + D-Xylulose5-phosphate  (cytosol)
   Genes: CBL39187.1 or CBL39302.1 or CBL39188.1

5. ATP:D-ribose-5-phosphate diphosphotransferase, EC 2.7.6.1
   ATP + ribose-5-phosphate <-> AMP + H+ + PRPP  (cytosol)
   Genes: CBL38789.1

6. D-Ribose 1,5-phosphomutase, EC 5.4.2.2, 5.4.2.7
   Ribose 1-phosphate <-> ribose-5-phosphate  (cytosol)
   Genes: CBL39739.1

7. 2-Deoxy-D-ribose 1-phosphate 1,5-phosphomutase, EC 5.4.2.7
   deoxyribose-1-phosphate <-> deoxyribose-5-phosphate  (cytosol)
   Genes: CBL39739.1

8. 2-deoxy-D-ribose-5-phosphate acetaldehyde-lyase (D-glyceraldehyde-3-phosphate-forming), EC 4.1.2.4
   deoxyribose-5-phosphate <-> Acetaldehyde + Glyceraldehyde3-phosphate  (cytosol)
   Genes: CBL39156.1 or CBL38572.1 or CBL39284.1

9. sedoheptulose-7-phosphate:D-glyceraldehyde-3-phosphate glyceronetransferase, EC 2.2.1.2
   Sedoheptulose7-phosphate + Glyceraldehyde3-phosphate <-> D-fructose-6-phosphate + D-Erythrose4-phosphate  (cytosol)
   Genes: CBL39884.1 or CBL39301.1

10. Deoxyribokinase, EC 2.7.1.15
   ADP + H+ + deoxyribose-5-phosphate <-> Thyminose + ATP  (cytosol)
   Genes: CBL39663.1 or CBL39155.1 or CBL39057.1

Genes: CBL37270.1, CBL39072.1, CBL37348.1, CBL39663.1, CBL39155.1, CBL39057.1, CBL38936.1, CBL37623.1, CBL38598.1, CBL39884.1, CBL39301.1, CBL39739.1, CBL39156.1, CBL38572.1, CBL39284.1, CBL38789.1, CBL39187.1, CBL39302.1, CBL39188.1